Arginine and proline metabolism in an organism or community that the file does not name
Subsystem of Model Exported from COBRA Toolbox (emilpaulitz/PCM), a genome-scale metabolic model of an organism or community that the file does not name. It holds 21 reactions and 28 genes.

1. L-proline:NADP+ 5-oxidoreductase (R01251), EC 1.5.1.2
   NADP+ + L-Proline <-> NADPH + 2 H+, proton + (S)-1-pyrroline-5-carboxylate  (chloroplast)

2. 2-(Nomega-L-arginino)succinate arginine-lyase (fumarate-forming) (R01086), EC 4.3.2.1
   N-(L-Arginino)succinate <-> L-Arginine + 2 H+, proton + Fumarate  (chloroplast)
   Genes: ATTanz_1_5G19070

3. L-arginine amidinohydrolase (R00551), EC 3.5.3.1
   H2O, water + L-Arginine <-> L-Ornithine + Urea  (chloroplast)
   Genes: At4g08870
   Note: Imported from aragem model, gpr from Uniprot

4. Carbamoyl-phosphate:L-ornithine carbamoyltransferase (R01398), EC 2.1.3.3
   L-Ornithine + Carbamoyl phosphate <-> Orthophosphate + L-Citrulline  (chloroplast)
   Genes: ATTanz_1_1G67150

5. L-Citrulline:L-aspartate ligase (AMP-forming) (R01954), EC 6.3.4.5
   Adenosine 5-triphosphate + Aspartate + L-Citrulline -> Diphosphate, Pyrophosphate + Adenosine 5-monophosphate + N-(L-Arginino)succinate  (chloroplast)
   Genes: ATTanz_1_4G31810

6. L-ornithine:2-oxo-acid aminotransferase (R00667), EC 2.6.1.13
   alpha-Ketoglutarate, 2-Oxoglutarate + L-Ornithine + H+, proton <-> Glutamate + L-glutamic  (chloroplast)
   Genes: GRMZM2G119583_T02.CDS or GRMZM2G119583_T01.CDS or GRMZM2G005973_T01.CDS
   Note: Evidence and GPR from Uniprot or BRENDA

7. L-Aspartate:2-oxoglutarate aminotransferase (R00355), EC 2.6.1.1
   alpha-Ketoglutarate, 2-Oxoglutarate + Aspartate <-> Glutamate + Oxaloacetate  (chloroplast)
   Genes: ATTanz_1_2G22260 or ATTanz_1_4G39110

8. N2-Acetyl-L-ornithine:L-glutamate N-acetyltransferase (R02282), EC 2.3.1.35
   Glutamate + H+, proton + N-Acetylornithine -> L-Ornithine + N-Acetyl-L-glutamate  (chloroplast)

9. ATP:N-acetyl-L-glutamate 5-phosphotransferase (R02649), EC 2.7.2.8
   Adenosine 5-triphosphate + H+, proton + N-Acetyl-L-glutamate <-> Adenosine 5-diphosphate + N-Acetyl-L-glutamate 5-phosphate  (chloroplast)
   Genes: ATTanz_1_3G53040

10. N-acetyl-L-glutamate-5-semialdehyde:NADP+ 5-oxidoreductase (phosphrylating) (R03443), EC 1.2.1.38
   NADP+ + Orthophosphate + H+, proton + N-Acetyl-L-glutamate 5-semialdehyde <-> NADPH + N-Acetyl-L-glutamate 5-phosphate  (chloroplast)
   Genes: ATTanz_1_2G20120

11. acetyl-CoA:L-glutamate N-acetyltransferase (R00259), EC 2.3.1.1
   [FA0705] CoA 2:0 [Acetyl coenzyme A] + Glutamate + H+, proton <-> CoA + N-Acetyl-L-glutamate  (chloroplast)
   Genes: At2g37500 or At4g37670 or At2g22910

12. N2-Acetyl-L-ornithine:2-oxoglutarate aminotransferase (R02283), EC 2.6.1.11
   alpha-Ketoglutarate, 2-Oxoglutarate + H+, proton + N-Acetylornithine <-> Glutamate + N-Acetyl-L-glutamate 5-semialdehyde  (chloroplast)
   Genes: ATTanz_1_1G72200

13. L-glutamate:NADP+ oxidoreductase (deaminating) (R00248), EC 1.4.1.13, 1.4.1.3, 1.4.1.4
   H2O, water + NADP+ + Glutamate <-> NADPH + Ammonia + alpha-Ketoglutarate, 2-Oxoglutarate + H+, proton  (chloroplast)
   Genes: P28998
   Note: Imported from aragem model, gpr from Uniprot

14. L-glutamate:NAD+ oxidoreductase (deaminating) (R00243), EC 1.4.1.14, 1.4.1.2, 1.4.1.3
   H2O, water + NAD+ + Glutamate <-> NADH + Ammonia + alpha-Ketoglutarate, 2-Oxoglutarate + H+, proton  (chloroplast)
   Genes: At5g53460
   Note: Imported from aragem model, gpr from Uniprot

15. (spontaneous) (R03314)
   L-glutamic <-> H2O, water + H+, proton + (S)-1-pyrroline-5-carboxylate  (chloroplast)

16. L-glutamine amidohydrolase (R00256), EC 1.4.7.1, 2.6.1.85, 6.3.4.2, 6.3.5.5
   H2O, water + Glutamine -> Ammonia + Glutamate  (chloroplast)
   Genes: ATTanz_1_2G28430 or ATTanz_1_2G40430 or ATTanz_1_5G13010 or ATTanz_1_5G53180

17. CBP synthase (CBPS_h), EC 6.3.5.5
   H2O, water + 2 Adenosine 5-triphosphate + Glutamine + Bicarbonate -> 2 Adenosine 5-diphosphate + Orthophosphate + Glutamate + 2 H+, proton + Carbamoyl phosphate  (chloroplast)
   Genes: ATTanz_1_1G36510 and ATTanz_1_3G36820

18. carbon-dioxide:ammonia ligase (ADP-forming,carbamate-phosphorylating) (R00149), EC 6.3.4.16
   H2O, water + 2 Adenosine 5-triphosphate + CO2, carbon dioxide + Ammonia -> 2 Adenosine 5-diphosphate + Orthophosphate + 3 H+, proton + Carbamoyl phosphate  (chloroplast)
   Genes: At1g29900
   Note: Imported from aragem model, gpr from Uniprot

19. agmatine amidinohydrolase (R01157), EC 3.5.3.11
   H2O, water + Agmatine -> Urea + Putrescine  (chloroplast)
   Genes: At4g08870
   Note: Imported from aragem model, gpr from Uniprot

20. N2-acetyl-L-ornithine amidohydrolase (R00669), EC 3.5.1.14, 3.5.1.16
   H2O, water + N-Acetylornithine -> Acetate + L-Ornithine + H+, proton  (chloroplast)
   Genes: Potri.001G143200 or Potri.003G091100
   Note: Evidence and GPR from Uniprot or BRENDA

21. L-arginine carboxy-lyase (agmatine-forming) (R00566), EC 4.1.1.19
   L-Arginine -> CO2, carbon dioxide + Agmatine  (chloroplast)
   Genes: At4g34710 or At2g16500
   Note: Imported from aragem model, gpr from Uniprot

Genes: ATTanz_1_2G28430, ATTanz_1_2G40430, ATTanz_1_5G13010, ATTanz_1_5G53180, ATTanz_1_2G22260, ATTanz_1_4G39110, ATTanz_1_5G19070, ATTanz_1_1G67150, ATTanz_1_4G31810, ATTanz_1_1G72200, ATTanz_1_3G53040, ATTanz_1_2G20120, ATTanz_1_1G36510, ATTanz_1_3G36820, At1g29900, P28998, At2g37500, At4g37670, At2g22910, At4g08870, At4g34710, At2g16500, At5g53460, GRMZM2G119583_T02.CDS, GRMZM2G119583_T01.CDS, GRMZM2G005973_T01.CDS, Potri.001G143200, Potri.003G091100